Tyrosine metabolism in Acinetobacter baumannii OIFC143
Subsystem of AGORA2 Acinetobacter baumannii OIFC143, a genome-scale metabolic model of Acinetobacter baumannii OIFC143, version 2.01. It holds 9 reactions and 13 genes.

1. 5 carboxymethyl 2 hydroxymuconate delta isomerase (5CM2HMUDI), EC 5.3.3.10
   5-Carboxymethyl-2-hydroxymuconate ⇌ 5-Carboxy-2-oxohept-3-enedioate  (cytosol)
   Genes: ACIN5143_RS20850
   MetaNetX MNXR81415

2. Arogenate dehydrogenase (NAD+) (L_AROND), EC 1.3.1.43
   L-Arogenate + NAD+ ⇌ CO2 + NADH + L-tyrosine  (cytosol)
   Genes: 903893.3.2986_23_6.peg
   MetaNetX MNXR7251

3. Tyrosine Transaminase (TYRTA), EC 2.6.1.1, 2.6.1.5, 2.6.1.57, 2.6.1.9
   2-Oxoglutarate + L-tyrosine ⇌ 3-(4-hydroxyphenyl)pyruvate + L-glutamate  (cytosol)
   Genes: 903893.3.1008_21.peg or 903893.3.1023_21.peg or 903893.3.1739_21.peg or 903893.3.1855_21.peg or 903893.3.2964_21.peg or 903893.3.3375_21.peg or 903893.3.3540_16.peg or 903893.3.72_20.peg
   KEGG R00734; MetaNetX MNXR105000

4. 4-Hydroxyphenylpyruvate:Oxygen Oxidoreductase (34HPPOR), EC 1.13.11.27
   3-(4-hydroxyphenyl)pyruvate + O2 → CO2 + homogentisate  (cytosol)
   Genes: ACIN5143_RS13855
   Rhea 16192; KEGG R02521; MetaNetX MNXR94843

5. indolepyruvate ferredoxin oxidoreductase (hydroxyphenylpyvurate) (IOR3), EC 1.2.7.8
   3-(4-hydroxyphenyl)pyruvate + CoA + Oxidized ferredoxin + H+ ⇌ CO2 + Reduced ferredoxin + 4-Hydroxyphenylacetyl-CoA  (cytosol)

6. phenylacetate-CoA ligase (hydroxyphenylacetate) (PACCOAL2r), EC 6.2.1.-
   4-hydroxyphenylacetate + ATP + CoA ⇌ AMP + 4-Hydroxyphenylacetyl-CoA + Diphosphate  (cytosol)

7. prephenate dehydrogenase (PPND), EC 1.3.1.12
   NAD+ + Prephenate → 3-(4-hydroxyphenyl)pyruvate + CO2 + NADH  (cytosol)
   Genes: 903893.3.2986_23_6.peg
   MetaNetX MNXR4402

8. PrephenateNADP+ oxidoreductase(decarboxylating) (PPND2), EC 1.3.1.13
   NADP+ + Prephenate → 3-(4-hydroxyphenyl)pyruvate + CO2 + NADPH  (cytosol)
   Genes: ACIN5143_RS19865
   MetaNetX MNXR4403

9. Tyramine:Oxygen Oxidoreductase (Deaminating) (Flavin-Containing) (Cytosol) (TYROXDAc), EC 1.4.3.21, 1.4.3.4, 1.4.9.2, 1.4.99.4
   H2O + O2 + Tyramine → (4-hydroxyphenyl)acetaldehyde + Hydrogen peroxide + Ammonium  (cytosol)
   Genes: ACIN5143_RS12915
   KEGG R02382; MetaNetX MNXR104996

Genes: ACIN5143_RS13855, ACIN5143_RS20850, 903893.3.2986_23_6.peg, ACIN5143_RS19865, ACIN5143_RS12915, 903893.3.1008_21.peg, 903893.3.1023_21.peg, 903893.3.1739_21.peg, 903893.3.1855_21.peg, 903893.3.2964_21.peg, 903893.3.3375_21.peg, 903893.3.3540_16.peg, 903893.3.72_20.peg